Thiamine metabolism in Cronobacter sakazakii 680
Subsystem of AGORA2 Cronobacter sakazakii 680, a genome-scale metabolic model of Cronobacter sakazakii 680, version 2.01. It holds 9 reactions and 13 genes.

1. 4-amino-5-hydroxymethyl-2-methylpyrimidine synthetase
   5-amino-1-(5-phospho-D-ribosyl)imidazole + Water => 4-Amino-5-hydroxymethyl-2-methylpyrimidine + glycolaldehyde + 0.5 O2 + hydrogenphosphate  (cytosol)
   Genes: BN126_RS07615
   MetaNetX MNXR80464

2. hydroxymethylpyrimidine kinase (ATP), EC 2.7.1.49
   4-Amino-5-hydroxymethyl-2-methylpyrimidine + ATP => 4-Amino-2-methyl-5-phosphomethylpyrimidine + ADP + proton  (cytosol)
   Genes: BN126_RS00010
   MetaNetX MNXR2985

3. phosphomethylpyrimidine kinase, EC 2.7.4.7
   4-Amino-2-methyl-5-phosphomethylpyrimidine + ATP => 2-Methyl-4-amino-5-hydroxymethylpyrimidine diphosphate + ADP  (cytosol)
   Genes: BN126_RS00010
   MetaNetX MNXR69768

4. 4-amino-2-methyl-5-phosphomethylpyrimidine synthetase
   5-amino-1-(5-phospho-D-ribosyl)imidazole + Water + Nicotinamide adenine dinucleotide => 4-Amino-2-methyl-5-phosphomethylpyrimidine + 2 Formate + 3 proton + Nicotinamide adenine dinucleotide - reduced  (cytosol)
   MetaNetX MNXR68362

5. thiazole phosphate synthesis
   ATP + L-cysteine + 1-deoxy-D-xylulose 5-phosphate + L-tyrosine => 4-Hydroxy-benzyl alcohol + 4-Methyl-5-(2-phosphoethyl)-thiazole + L-alanine + AMP + Carbon dioxide + Water + proton + Diphosphate  (cytosol)
   Genes: unknown gene and (thiS [WP_004388106.1] or BN126_RS19370) and BN126_RS19365 and BN126_RS19375 and unknown genes
   MetaNetX MNXR69971

6. Thiamin Phosphatase, EC 3.1.3.1, 3.1.3.100, 3.1.3.2
   Water + Thiamin monophosphate => hydrogenphosphate + Thiamin  (cytosol)
   Genes: otsB [WP_007850904.1]
   KEGG R02135; MetaNetX MNXR104823

7. thiamine kinase, EC 2.7.1.89
   ATP + Thiamin => ADP + proton + Thiamin monophosphate  (cytosol)
   Genes: thiK [WP_007888911.1] or BN126_RS15180

8. thiamine-phosphate kinase, EC 2.7.4.16
   ATP + Thiamin monophosphate => ADP + Thiamine diphosphate  (cytosol)
   Genes: BN126_RS00770 or WP_029039072.1

9. thiaminase, EC 3.5.99.2
   Water + Thiamin => 4-Amino-5-hydroxymethyl-2-methylpyrimidine + 4-Methyl-5-(2-hydroxyethyl)-thiazole + proton  (cytosol)
   Genes: BN126_RS02905 or nagB [WP_007670385.1]
   MetaNetX MNXR5106